phosphate acquisition in Serinicoccus marinus
Subsystem of Serinicoccus-marinus (paromita98/RECONSTRUCTION-OF-GENOME-SCALE-METABOLIC-MODEL), a genome-scale metabolic model of Serinicoccus marinus. It holds 5 reactions.

1. NADP+ 2'-phosphohydrolase, EC 3.1.3.2
   H2O + NADP → Phosphate + NAD  (cytosol)

2. Riboflavin-5-phosphate phosphohydrolase (acid optimum), EC 3.1.3.2
   H2O + FMN → Phosphate + Riboflavin  (cytosol)

3. Glycerone phosphate phosphohydrolase (alkaline optimum), EC 3.1.3.2
   H2O + Glycerone-phosphate → Phosphate + Glycerone  (cytosol)

4. thiamin monophosphate phosphohydrolase, EC 3.1.3.2
   H2O + Thiamine phosphate → Phosphate + Thiamin  (cytosol)

5. 4-Nitrophenyl phosphate phosphohydrolase, EC 3.1.3.2
   H2O + 4-Nitrophenyl phosphate → Phosphate + PNP  (cytosol)